# Cardiolipin Biosynthesis CL(16:0/18:2(9Z,12Z)/18:1(8Z)/16:0) (SMP0206543)

Organism: Homo sapiens
Category: Metabolic

## Reactions among these elements
1. Dihydroxyacetone phosphate + NADH => Glycerol 3-phosphate + NAD; catalysed by Glycerol-3-phosphate dehydrogenase [NAD(+)], cytoplasmic (GPD1)
2. LysoPA(16:0/0:0) + Linoleoyl-CoA => PA(16:0/18:2(9Z,12Z)) + Coenzyme A; catalysed by 1-Acyl-sn-glycerol-3-phosphate acyltransferase epsilon (AGPAT5)
3. Cytidine triphosphate + PA(16:0/18:2(9Z,12Z)) => Pyrophosphate + CDP-DG(16:0/18:2(9Z,12Z)); catalysed by Phosphatidate cytidylyltransferase 2 (CDS2)
4. CDP-DG(16:0/18:2(9Z,12Z)) + Glycerol 3-phosphate => PGP(16:0/18:2(9Z,12Z)) + Cytidine monophosphate; catalysed by CDP-diacylglycerol--glycerol-3-phosphate 3-phosphatidyltransferase, mitochondrial (PGS1)

## Proteins
Glycerol-3-phosphate dehydrogenase [NAD(+)], cytoplasmic (GPD1, P21695); 1-Acyl-sn-glycerol-3-phosphate acyltransferase epsilon (AGPAT5, Q9NUQ2); Phosphatidate cytidylyltransferase 2 (CDS2, O95674); CDP-diacylglycerol--glycerol-3-phosphate 3-phosphatidyltransferase, mitochondrial (PGS1, Q32NB8); Phosphatidylglycerophosphatase and protein-tyrosine phosphatase 1 (PTPMT1, Q8WUK0); Cardiolipin synthase (CRLS1, Q9UJA2); Glycerol-3-phosphate acyltransferase

## Genes in the diagram
GPAM

## Metabolites
CDP-DG(16:0/18:2(9Z,12Z)); Coenzyme A; Cytidine monophosphate; Cytidine triphosphate; Dihydroxyacetone phosphate; Glycerol 3-phosphate; Hydrogen Ion; Linoleoyl-CoA; LysoPA(16:0/0:0); NAD; NADH; PA(16:0/18:2(9Z,12Z)); PG(16:0/16:0); PGP(16:0/18:2(9Z,12Z)); Phosphate; Pyrophosphate; Water

## Summary
Cardiolipin (CL) is an important component of the inner mitochondrial membrane where it constitutes about 20% of the total lipid composition. It is essential for the optimal function of numerous enzymes that are involved in mitochondrial energy metabolism (Wikipedia). Cardiolipin biosynthesis occurs mainly in the mitochondria, but there also exists an alternative synthesis route for CDP-diacylglycerol that takes place in the endoplasmic reticulum. This second route may supplement this pathway. All membrane-localized enzymes are coloured dark green in the image. First, dihydroxyacetone phosphate (or glycerone phosphate) from glycolysis is used by the cytosolic enzyme glycerol-3-phosphate dehydrogenase [NAD(+)] to synthesize sn-glycerol 3-phosphate. Second, the mitochondrial outer membrane enzyme glycerol-3-phosphate acyltransferase esterifies an acyl-group to the sn-1 position of sn-glycerol 3-phosphate to form 1-acyl-sn-glycerol 3-phosphate (lysophosphatidic acid or LPA). Third, the enzyme 1-acyl-sn-glycerol-3-phosphate acyltransferase converts LPA into phosphatidic acid (PA or 1,2-diacyl-sn-glycerol 3-phosphate) by esterifying an acyl-group to the sn-2 position of the glycerol backbone. PA is then transferred to the inner mitochondrial membrane to continue cardiolipin synthesis. Fourth, magnesium-dependent phosphatidate cytidylyltransferase catalyzes the conversion of PA into CDP-diacylglycerol. Fifth, CDP-diacylglycerol--glycerol-3-phosphate 3-phosphatidyltransferase synthesizes phosphatidylglycerophosphate (PGP). Sixth, phosphatidylglycerophosphatase and protein-tyrosine phosphatase dephosphorylates PGP to form phosphatidylglycerol (PG). Last, cardiolipin synthase catalyzes the synthesis of cardiolipin by transferring a phosphatidyl group from a second CDP-diacylglycerol to PG. It requires a divalent metal cation cofactor.

## References
PMID 16678169, PMID 21173190, PMID 22409430, PMID 16460752, PMID 24549054, PMID 7772607, PMID 14702039, PMID 17974005